Cardiolipin Biosynthesis CL(i-13:0/i-19:0/a-25:0/i-17:0)[rac] (SMP0473354)

Organism: Homo sapiens
Category: Metabolite Pathway / Metabolic

Summary
Cardiolipin (CL) is an important component of the inner mitochondrial membrane where it constitutes about 20% of the total lipid composition. It is essential for the optimal function of numerous enzymes that are involved in mitochondrial energy metabolism (Wikipedia). Cardiolipin biosynthesis occurs mainly in the mitochondria, but there also exists an alternative synthesis route for CDP-diacylglycerol that takes place in the endoplasmic reticulum. This second route may supplement this pathway. All membrane-localized enzymes are coloured dark green in the image. First, dihydroxyacetone phosphate (or glycerone phosphate) from glycolysis is used by the cytosolic enzyme glycerol-3-phosphate dehydrogenase [NAD(+)] to synthesize sn-glycerol 3-phosphate. Second, the mitochondrial outer membrane enzyme glycerol-3-phosphate acyltransferase esterifies an acyl-group to the sn-1 position of sn-glycerol 3-phosphate to form 1-acyl-sn-glycerol 3-phosphate (lysophosphatidic acid or LPA). Third, the enzyme 1-acyl-sn-glycerol-3-phosphate acyltransferase converts LPA into phosphatidic acid (PA or 1,2-diacyl-sn-glycerol 3-phosphate) by esterifying an acyl-group to the sn-2 position of the glycerol backbone. PA is then transferred to the inner mitochondrial membrane to continue cardiolipin synthesis. Fourth, magnesium-dependent phosphatidate cytidylyltransferase catalyzes the conversion of PA into CDP-diacylglycerol. Fifth, CDP-diacylglycerol--glycerol-3-phosphate 3-phosphatidyltransferase synthesizes phosphatidylglycerophosphate (PGP). Sixth, phosphatidylglycerophosphatase and protein-tyrosine phosphatase dephosphorylates PGP to form phosphatidylglycerol (PG). Last, cardiolipin synthase catalyzes the synthesis of cardiolipin by transferring a phosphatidyl group from a second CDP-diacylglycerol to PG. It requires a divalent metal cation cofactor.

References
PMID 16678169, PMID 21173190, PMID 22409430, PMID 16460752, PMID 24549054, PMID 7772607, PMID 14702039, PMID 17974005